Pathway: Pantothenate and CoA biosynthesis - Yersinia pestis Z176003
KEGG pathway ypz00770
Organism: Yersinia pestis Z176003 (Prokaryotes > Bacteria > Enterobacteria > Yersinia)
The steps and any description are KEGG's general ones. This genome's genes are matched to them by orthology.
Class: Metabolism > Metabolism of cofactors and vitamins

Pantothenate biosynthesis, valine/L-aspartate => pantothenate (module M00119, complete in this genome):
1) L-Valine <=> 3-Methyl-2-oxobutanoic acid. L-Valine + 2-Oxoglutarate <=> 3-Methyl-2-oxobutanoic acid + L-Glutamate (R01214, EC 2.6.1.42). Catalysed by branched-chain amino acid aminotransferase: ilvE (YPZ3_3441).
2) 3-Methyl-2-oxobutanoic acid => 2-Dehydropantoate. 5,10-Methylenetetrahydrofolate + 3-Methyl-2-oxobutanoic acid + H2O <=> Tetrahydrofolate + 2-Dehydropantoate (R01226, EC 2.1.2.11). Catalysed by 3-methyl-2-oxobutanoate hydroxymethyltransferase: panB (YPZ3_2998).
3) 2-Dehydropantoate <=> (R)-Pantoate. (R)-Pantoate + NADP+ <=> 2-Dehydropantoate + NADPH + H+ (R02472, EC 1.1.1.169). Catalysed by 2-dehydropantoate 2-reductase: YPZ3_2791.
4) New starting compound: L-Aspartate => beta-Alanine. L-Aspartate <=> beta-Alanine + CO2 (R00489, EC 4.1.1.11). Catalysed by aspartate 1-decarboxylase: panD (YPZ3_3000).
5) (R)-Pantoate + beta-Alanine => Pantothenate. ATP + (R)-Pantoate + beta-Alanine <=> AMP + Diphosphate + Pantothenate (R02473, EC 6.3.2.1). Catalysed by pantoate--beta-alanine ligase: panC (YPZ3_2999).

Coenzyme A biosynthesis, pantothenate => CoA (module M00120, complete in this genome):
1) Pantothenate => D-4'-Phosphopantothenate. ATP + Pantothenate <=> ADP + D-4'-Phosphopantothenate (R03018, EC 2.7.1.33). Catalysed by type I pantothenate kinase: coaA (YPZ3_3317).
2) D-4'-Phosphopantothenate => (R)-4'-Phosphopantothenoyl-L-cysteine. CTP + D-4'-Phosphopantothenate + L-Cysteine <=> CMP + Diphosphate + (R)-4'-Phosphopantothenoyl-L-cysteine (R04231, EC 6.3.2.5). Catalysed by phosphopantothenoylcysteine decarboxylase / phosphopantothenate---cysteine ligase: dfp (YPZ3_0045).
3) (R)-4'-Phosphopantothenoyl-L-cysteine => Pantetheine 4'-phosphate. (R)-4'-Phosphopantothenoyl-L-cysteine <=> Pantetheine 4'-phosphate + CO2 (R03269, EC 4.1.1.36). Catalysed by phosphopantothenoylcysteine decarboxylase / phosphopantothenate---cysteine ligase: dfp.
4) Pantetheine 4'-phosphate <=> Dephospho-CoA. ATP + Pantetheine 4'-phosphate <=> Diphosphate + Dephospho-CoA (R03035, EC 2.7.7.3). Catalysed by pantetheine-phosphate adenylyltransferase: coaD (YPZ3_0048).
5) Dephospho-CoA => CoA. ATP + Dephospho-CoA <=> ADP + CoA (R00130, EC 2.7.1.24). Catalysed by dephospho-CoA kinase: coaE (YPZ3_3026).

Further reactions:
- Pantetheine 4'-phosphate <=> Dephospho-CoA. Dephospho-CoA + H2O <=> Pantetheine 4'-phosphate + AMP (R03036, EC 3.6.1.9). Catalysed by nucleoside triphosphate diphosphatase: YPZ3_2976.
- CoA + Apo-[acyl-carrier protein] => Acyl-carrier protein + Adenosine 3',5'-bisphosphate. CoA + Apo-[acyl-carrier protein] <=> Adenosine 3',5'-bisphosphate + Acyl-carrier protein (R01625, EC 2.7.8.7). Catalysed by holo-[acyl-carrier protein] synthase: acpS (YPZ3_2405); enterobactin synthetase component D / holo-[acyl-carrier protein] synthase: YPZ3_1443.
- Acyl-carrier protein => Pantetheine 4'-phosphate + Apo-[acyl-carrier protein]. Acyl-carrier protein + H2O <=> Pantetheine 4'-phosphate + Apo-[acyl-carrier protein] (R01623, EC 3.1.4.14). Catalysed by acyl carrier protein phosphodiesterase: YPZ3_2811.
- Pyruvate => (S)-2-Acetolactate. (S)-2-Acetolactate + CO2 <=> 2 Pyruvate (R00226, EC 2.2.1.6). Catalysed by acetolactate synthase I/II/III large subunit: YPZ3_0519, YPZ3_1578, ilvG (YPZ3_3442); acetolactate synthase I/III small subunit: ilvH (YPZ3_0520), ilvN (YPZ3_1577).
- (S)-2-Acetolactate => (R)-2,3-Dihydroxy-3-methylbutanoate. (R)-2,3-Dihydroxy-3-methylbutanoate + NADP+ <=> (S)-2-Acetolactate + NADPH + H+ (R04439, EC 1.1.1.86). Catalysed by ketol-acid reductoisomerase: ilvC (YPZ3_3434).
- (R)-2,3-Dihydroxy-3-methylbutanoate => 3-Methyl-2-oxobutanoic acid. (R)-2,3-Dihydroxy-3-methylbutanoate <=> 3-Methyl-2-oxobutanoic acid + H2O (R04441, EC 4.2.1.9). Catalysed by dihydroxy-acid dehydratase: ilvD (YPZ3_3440).
- Pantetheine => Pantetheine 4'-phosphate. ATP + Pantetheine <=> ADP + Pantetheine 4'-phosphate (R02971, EC 2.7.1.33). Catalysed by type I pantothenate kinase: coaA.
- N-((R)-Pantothenoyl)-L-cysteine => (R)-4'-Phosphopantothenoyl-L-cysteine. ATP + N-((R)-Pantothenoyl)-L-cysteine <=> ADP + (R)-4'-Phosphopantothenoyl-L-cysteine (R04391, EC 2.7.1.33). Catalysed by type I pantothenate kinase: coaA.

Modules complete in this genome:
- Valine/isoleucine biosynthesis, pyruvate => valine / 2-oxobutanoate => isoleucine (M00019)
- Pantothenate biosynthesis, valine/L-aspartate => pantothenate (M00119)
- Coenzyme A biosynthesis, pantothenate => CoA (M00120)
